One subsystem of Staphylococcus_aureus_RF122_SEED_model (yw595/SEED), a genome-scale metabolic model of Staphylococcus aureus RF122: 6 reactions and 6 genes.

1. ADPribose ribophosphohydrolase, EC 3.6.1.13
   H2O + ADPribose → AMP + ribose-5-phosphate  (cytosol)
   Genes: peg.1126

2. ATP:nicotinamide-nucleotide adenylyltransferase, EC 2.7.7.18
   ATP + Nicotinate ribonucleotide ⇌ PPi + Deamido-NAD  (cytosol)
   Genes: peg.1355

3. Deamino-NAD+:ammonia ligase (AMP-forming), EC 6.3.1.5, 6.3.5.1
   ATP + NH3 + Deamido-NAD → NAD + PPi + AMP  (cytosol)
   Genes: peg.1791

4. Nicotinamide amidohydrolase, EC 3.5.1.19, 3.5.1.4
   H2O + Nicotinamide → NH3 + Niacin  (cytosol)
   Genes: peg.1797

5. Nicotinate D-ribonucleotide:pyrophosphate phosphoribosyltransferase, EC 2.4.2.11
   PPi + Nicotinate ribonucleotide ⇌ H+ + PRPP + Niacin  (cytosol)
   Genes: peg.1792

6. ATP:NAD+ 2'-phosphotransferase, EC 2.7.1.23
   ATP + NAD ⇌ NADP + ADP  (cytosol)
   Genes: peg.993

Genes: peg.1126, peg.1355, peg.1797, peg.1792, peg.1791, peg.993

Subsystem: NAD and NADP cofactor biosynthesis global